tRNA charging in an organism or community that the file does not name
Subsystem of agita_genomic (mishakula-group/Dechloromonas_agitata_GSM), a genome-scale metabolic model of an organism or community that the file does not name. It holds 21 reactions and 22 genes.

1. L-Tyrosine:tRNA(Tyr) ligase (AMP-forming) (TYRTRS), EC 6.1.1.1
   ATP-c0 + L-Tyrosine-c0 + tRNA(Tyr)-c0 ⇌ PPi-c0 + H+-c0 + AMP-c0 + L-Tyrosyl-tRNA(Tyr)-c0  (cytosol)
   Genes: NZ_KI912532_1_3523650_3524921

2. L-Alanine:tRNA(Ala) ligase (AMP-forming) (rxn06300_c0), EC 6.1.1.7
   ATP-c0 + L-Alanine-c0 + tRNA(Ala)-c0 ⇌ PPi-c0 + H+-c0 + AMP-c0 + L-Alanyl-tRNA  (cytosol)
   Genes: NZ_KI912532_1_3619108_3616496

3. L-Arginine:tRNA(Arg) ligase (AMP-forming) (ARGTRS), EC 6.1.1.19
   ATP-c0 + L-Arginine-c0 + tRNA(Arg)-c0 ⇌ PPi-c0 + H+-c0 + AMP-c0 + L-Arginyl-tRNA-c0  (cytosol)
   Genes: NZ_KI912532_1_1243494_1245254

4. L-Asparagine:tRNA(Asn) ligase (AMP-forming) (ASNTRS), EC 6.1.1.22
   ATP-c0 + L-Asparagine-c0 + tRNA(Asn)-c0 ⇌ PPi-c0 + H+-c0 + AMP-c0 + Asn-tRNA(Asn)-c0  (cytosol)

5. L-Cysteine:tRNA(Cys) ligase (AMP-forming) (CYSTRS), EC 6.1.1.16
   ATP-c0 + L-Cysteine-c0 + tRNA(Cys)-c0 ⇌ PPi-c0 + H+-c0 + AMP-c0 + L-Cysteinyl-tRNA(Cys)-c0  (cytosol)
   Genes: NZ_KI912532_1_57105_55738

6. L-Glutamine:tRNA(Gln) ligase (AMP-forming) (GLNTRS), EC 6.1.1.18
   ATP-c0 + L-Glutamine-c0 + tRNA(Gln)-c0 ⇌ PPi-c0 + H+-c0 + AMP-c0 + Gln-tRNA(Gln)-c0  (cytosol)
   Genes: NZ_KI912532_1_1737098_1735302

7. L-Histidine:tRNA(His) ligase (AMP-forming) (HISTRS), EC 6.1.1.21
   ATP-c0 + L-Histidine-c0 + tRNA(His)-c0 ⇌ PPi-c0 + H+-c0 + AMP-c0 + L-Histidyl-tRNA(His)-c0  (cytosol)
   Genes: NZ_KI912532_1_2136846_2138066

8. L-Leucine:tRNA(Leu) ligase (AMP-forming) (LEUTRS), EC 6.1.1.4
   ATP-c0 + L-Leucine-c0 + tRNA(Leu)-c0 ⇌ PPi-c0 + H+-c0 + AMP-c0 + L-Leucyl-tRNA-c0  (cytosol)
   Genes: NZ_KI912532_1_337255_339858 and NZ_KI912532_1_337255_339861

9. L-Methionine:tRNAMet ligase (AMP-forming) (METTRS), EC 6.1.1.10
   ATP-c0 + L-Methionine-c0 + tRNA(Met)-c0 ⇌ PPi-c0 + H+-c0 + AMP-c0 + L-Methionyl-tRNA-c0  (cytosol)
   Genes: NZ_KI912532_1_1494726_1492633

10. L-Phenylalanine:tRNA(Ala) ligase (AMP-forming) (PHETRS), EC 6.1.1.20
   ATP-c0 + L-Phenylalanine-c0 + tRNA(Phe)-c0 ⇌ PPi-c0 + H+-c0 + AMP-c0 + L-Phenylalanyl-tRNA(Phe)-c0  (cytosol)
   Genes: NZ_KI912532_1_2877236_2874858 and NZ_KI912532_1_2878304_2877264

11. L-proline:tRNA(Pro) ligase (AMP-forming) (PROTRS), EC 6.1.1.15
   ATP-c0 + L-Proline-c0 + tRNA(Pro)-c0 ⇌ PPi-c0 + 2 H+-c0 + AMP-c0 + L-Prolyl-tRNA(Pro)-c0  (cytosol)
   Genes: NZ_KI912532_1_1633669_1631951

12. L-Serine:tRNA(Ser) ligase (AMP-forming) (SERTRS), EC 6.1.1.11
   ATP-c0 + L-Serine-c0 + tRNA(Ser)-c0 ⇌ PPi-c0 + 2 H+-c0 + AMP-c0 + L-Seryl-tRNA(Ser)-c0  (cytosol)
   Genes: NZ_KI912532_1_3204690_3203413

13. L-Threonine:tRNA(Thr) ligase (AMP-forming) (THRTRS), EC 6.1.1.3
   ATP-c0 + L-Threonine-c0 + tRNA(Thr)-c0 ⇌ PPi-c0 + 2 H+-c0 + AMP-c0 + L-Threonyl-tRNA(Thr)-c0  (cytosol)
   Genes: NZ_KI912532_1_2881550_2879643

14. L-Valine:tRNAVal ligase (AMP-forming) (VALTLh), EC 6.1.1.9
   ATP-c0 + L-Valine-c0 + tRNA(Val)-c0 ⇌ PPi-c0 + H+-c0 + AMP-c0 + L-Valyl-tRNA(Val)-c0  (cytosol)
   Genes: NZ_KI912532_1_3452968_3455793

15. L-Aspartate:tRNA(Asp) ligase (AMP-forming) (ASPTRS), EC 6.1.1.23
   ATP-c0 + L-Aspartate-c0 + tRNA(Asp)-c0 ⇌ PPi-c0 + H+-c0 + AMP-c0 + L-Aspartyl-tRNA(Asp)-c0  (cytosol)
   Genes: NZ_KI912532_1_1622980_1621217

16. Lysyl-tRNA synthetase (LYSTRS), EC 6.1.1.6
   ATP-c0 + L-Lysine-c0 + tRNA(Lys)-c0 ⇌ PPi-c0 + H+-c0 + AMP-c0 + L-Lysine-tRNA (Lys)-c0  (cytosol)
   Genes: NZ_KI912532_1_3144536_3145999

17. L-Aspartate:tRNAAsn ligase (AMP-forming) (ASPTRS_Asn), EC 6.1.1.23
   ATP-c0 + L-Aspartate-c0 + tRNA(Asn)-c0 → PPi-c0 + H+-c0 + AMP-c0 + Asp-tRNA(Asn)-c0  (cytosol)
   Genes: NZ_KI912532_1_1622980_1621217

18. glycine:tRNA(Gly) ligase (AMP-forming) (GLYTLm), EC 6.1.1.14
   ATP-c0 + Glycine-c0 + tRNA(Gly)-c0 → PPi-c0 + H+-c0 + AMP-c0 + Glycyl-tRNA(Gly)-c0  (cytosol)
   Genes: NZ_KI912532_1_1654685_1652577 and NZ_KI912532_1_1655610_1654696

19. L-Isoleucine:tRNA(Ile) ligase (AMP-forming) (ILETRS), EC 6.1.1.5
   ATP-c0 + L-Isoleucine-c0 + tRNA(Ile)-c0 → PPi-c0 + H+-c0 + AMP-c0 + L-Isoleucyl-tRNA(Ile)-c0  (cytosol)
   Genes: NZ_KI912532_1_2067465_2070251 or NZ_KI912532_1_3452968_3455793

20. L-Tryptophan -tRNA(Trp) ligase (AMP-forming) (TRPTRS), EC 6.1.1.2
   ATP-c0 + L-Tryptophan-c0 + tRNA(Trp)-c0 → PPi-c0 + H+-c0 + AMP-c0 + L-Tryptophanyl-tRNA(Trp)-c0  (cytosol)
   Genes: NZ_KI912532_1_2407801_2408979

21. L-glutamate:tRNA(Glu) ligase (AMP-forming) (GLUTRS), EC 6.1.1.17
   ATP-c0 + L-Glutamate-c0 + tRNA-Glu-c0 → PPi-c0 + H+-c0 + AMP-c0 + L-Glutamyl-tRNA-Glu-c0  (cytosol)
   Genes: NZ_KI912532_1_3193441_3194823

Genes: NZ_KI912532_1_3523650_3524921, NZ_KI912532_1_3619108_3616496, NZ_KI912532_1_1243494_1245254, NZ_KI912532_1_1622980_1621217, NZ_KI912532_1_57105_55738, NZ_KI912532_1_1737098_1735302, NZ_KI912532_1_1654685_1652577, NZ_KI912532_1_1655610_1654696, NZ_KI912532_1_2136846_2138066, NZ_KI912532_1_2067465_2070251, NZ_KI912532_1_3452968_3455793, NZ_KI912532_1_337255_339858, NZ_KI912532_1_337255_339861, NZ_KI912532_1_1494726_1492633, NZ_KI912532_1_2877236_2874858, NZ_KI912532_1_2878304_2877264, NZ_KI912532_1_1633669_1631951, NZ_KI912532_1_3204690_3203413, NZ_KI912532_1_2881550_2879643, NZ_KI912532_1_2407801_2408979, NZ_KI912532_1_3193441_3194823, NZ_KI912532_1_3144536_3145999